nl2_transposed_filled_constrained (YahyaFarooqi/AntiGEM), a genome-scale metabolic model of Bacillus subtilis subsp. subtilis str. 168: subsystems with one or two reactions
The model file names no subsystems; reactions are grouped by the subsystem or pathway that their identifiers have in BiGG, VMH, KEGG or MetaCyc, so a group may be only a fragment of its pathway.

Ubiquinone and other terpenoid-quinone biosynthesis
- 2-Oxoglutarate + H+ + Isochorismate → 2-Succinyl-6-hydroxy-2,4-cyclohexadiene-1-carboxylate + CO2 + Pyruvate in the cytosol. 2 succinyl 6 hydroxy 2 4 cyclohexadiene 1 carboxylate synthase (EC 4.1.1.71, 4.2.99.20, 2.5.1.64, 2.2.1.9, 4.1.3.-), encoded by menD.

Fructose and mannose metabolism
- D-Fructose 1-phosphate ⇌ Dihydroxyacetone phosphate + D-Glyceraldehyde in the cytosol. D Fructose 1 phosphate D glyceraldehyde 3 phosphate lyase (EC 4.1.2.13), encoded by fbaA or iolJ.

Carbohydrate Metabolism
- (S)-2-Acetolactate + H+ → R Acetoin + CO2 in the cytosol. Acetolactate decarboxylase (EC 4.1.1.5), encoded by alsD.

Sulfur metabolism
- Adenosine 5'-phosphosulfate + Reduced thioredoxin → AMP + 2 H+ + Sulfite + Oxidized thioredoxin in the cytosol. Adenosine 5'-phosphosulfate reductase; (EC 1.8.4.10), encoded by cysH.

Alternate Carbon, Butanediol Metabolism
- R Acetoin + CoA + NAD+ → Acetaldehyde + Acetyl-CoA + H+ + NADH in the cytosol. Acetoin dehydrogenase, encoded by (acuA and acuB and acuC) or (acoA and acoB and acoC and acoL).

Coenzymes and prosthetic groups
- 1,4-Dihydroxy-2-naphthoate + All-trans-Heptaprenyl diphosphate + NAD+ → 2 Demethylmenaquinone 7 + CO2 + NADH + Diphosphate in the cytosol. 1 4 dihydroxy 2 naphthoate octaprenyltransferase, encoded by menA.
- 2 Demethylmenaquinone 7 + S-Adenosyl-L-methionine + NADPH → S-Adenosyl-L-homocysteine + Menaquinol 7 + NADP+ in the cytosol. S adenosylmethione2 demthylmenaquinone methyltransferase  menaquinone 7, encoded by menG.

Purine metabolism (De novo)
- 5-amino-1-(5-phospho-D-ribosyl)imidazole + ATP + CO2 + H2O → 5-amino-1-(5-phospho-D-ribosyl)imidazole-4-carboxylate + ADP + 2 H+ + Phosphate in the cytosol. Phosphoribosylaminoimidazole carboxylase  ATP dependent, encoded by purE and purK.

Biomass and maintenance functions
- ATP + H2O → ADP + H+ + Phosphate in the cytosol. ATP maintenance requirement (EC 3.6.1.5, 3.6.3.34, 3.6.3.20, 3.6.3.53, 3.6.3.8, 3.6.3.32, 3.6.4.12, 3.6.3.48, 3.6.3.40, 3.6.3.9, 3.6.3.23, 3.6.3.22, 3.6.3.54, 3.6.3.1, 3.6.1.8, 3.6.3.29, 3.6.3.17, 3.6.3.50, 3.6.3.39, 3.6.3.19, 3.6.3.4, 3.6.3.35, 3.6.3.16, 3.6.4.4, 3.6.3.37, 3.6.4.8, 3.6.3.31, 3.6.3.6, 3.6.4.5, 3.6.3.52, 3.6.3.2, 3.6.3.14, 3.6.3.51, 3.6.3.25, 3.6.3.38, 3.6.3.33, 3.6.3.43, 3.6.4.10, 3.6.4.13, 3.6.3.3, 3.6.3.10, 3.6.3.24, 3.6.3.44, 3.6.3.15, 3.6.3.5, 3.6.1.3, 3.6.1.15, 3.6.4.2, 3.6.4.3, 3.6.3.42, 3.6.3.11, 3.6.3.28, 3.6.3.30, 3.6.4.1, 3.6.4.11, 3.6.3.47, 3.6.4.6, 3.6.3.36, 3.6.3.21, 3.6.3.12, 3.6.3.18, 3.6.3.26, 3.6.3.27, 3.6.3.7, 3.6.4.9, 3.6.4.7, 3.6.3.46, 3.6.3.41, 3.6.3.49), no gene assigned.
- 0.000367 10-Formyltetrahydrofolate + 0.266902 L-Alanine + 0.00467 AMP + 0.193021 L-Arginine + 0.147987 L-Asparagine + 0.148014 L-Aspartate + 105.053 ATP + 0.003205 Calcium + 5e-06 Cardiolipin B subtilis + 0.000251 CDP + 0.001042 CMP + 0.038902 CTP + 0.05699 L-Cysteine + 0.00011 Diglucosyl 1 2 diacylglycerol + 0.022982 DATP + 0.01738 DCTP + 0.017398 DGTP + 0.022899 DTTP + 0.00345 Iron (Fe3+) + 0.00018 GDP + 0.260335 L-Glutamine + 0.260378 L-Glutamate + 0.408288 Glycine + 0.000503 GMP + 0.003624 Glycerol teichoic acid n45 unlinked unsubstituted + 0.002347 Glycerol teichoic acid n45 unlinked D ala substituted + 0.001819 Glycerol teichoic acid n45 unlinked glucose substituted + 0.062667 GTP + 105 H2O + 0.081739 L-Histidine + 0.269905 L-Isoleucine + 0.706312 Potassium + 0.346445 L-Leucine + 7e-06 Lipoteichoic acid n24 linked glucose substituted + 6e-06 Lipoteichoic acid n24 linked N acetyl D glucosamine + 1.8e-05 Lipoteichoic acid n24 linked D alanine substituted + 1.5e-05 Lipoteichoic acid n24 linked unsubstituted + 0.323093 L-Lysine + 2.2e-05 Lysylphophatidylglycerol + 8.6e-05 Monoglucosyl 1 2 diacylglycerol + 0.113326 L-Methionine + 0.101714 Magnesium + 0.000266 Menaquinol 7 + 0.016164 NAD+ + 0.000934 NADP+ + 0.000216 NADPH + 0.101817 Peptidoglycan subunit of Bacillus subtilis + 0.000176 Phosphatidylglycerol B subtils + 0.175939 L-Phenylalanine + 0.000918 Diphosphate + 0.160642 L-Proline + 0.00056 Phosphatidylethanolamine B subtilis + 0.216213 L-Serine + 6.6e-05 Triglucosyl 1 2 diacylglycerol + 0.003112 Minor teichoic acid acetylgalactosamine glucose phosphate n30 + 0.186317 L-Threonine + 0.054336 L-Tryptophan + 0.110824 L-Tyrosine + 0.041501 UTP + 0.306734 L-Valine → 104.997 ADP + 105 H+ + 104.986 Phosphate in the cytosol. B subtilis biomass  demand, no gene assigned.

Glycerolipid metabolism
- D-Glyceraldehyde + H+ + NADPH ⇌ Glycerol + NADP+ in the cytosol. Alcohol dehydrogenase  glycerol  NADP (EC 1.1.1.372, 1.1.1.72, 1.1.1.21, 1.1.1.2), encoded by akrN or iolS.

Oxidative Phosphorylation
- ADP [cytosol] + 4 H+ [extracellular space] + Phosphate [cytosol] ⇌ ATP [cytosol] + H2O [cytosol] + 3 H+ [cytosol]. ATP synthase (four protons for one ATP) (EC 3.6.3.14), encoded by atpI and atpB and atpE and atpF and atpH and atpA and atpG and atpD and atpC.
- H+ + NADPH + Oxidized thioredoxin → NADP+ + Reduced thioredoxin in the cytosol. Thioredoxin reductase (NADPH) (EC 1.8.1.9, 1.6.4.5), encoded by trxB or trxBB or ffoR.

Nucleotide Metabolism
- ATP + Ammonium + UTP → ADP + CTP + 2 H+ + Phosphate in the cytosol. CTP synthase  NH3 (EC 6.3.4.2), encoded by pyrG.
- 5-Methylcytosine + H2O + H+ ⇌ Ammonium + Thymine in the cytosol. 5-Methylcytosine aminohydrolase (EC 3.5.4.1), encoded by tadA.

ROS Detoxification
- 2 Hydrogen peroxide → 2 H2O + O2 in the cytosol. Catalase (EC 1.11.1.21, 1.11.1.6), encoded by katA or katE or katX.

Cholesterol metabolism
- Farnesyl diphosphate + Isopentenyl diphosphate → Geranylgeranyl diphosphate + Diphosphate in the cytosol. Farnesyltranstransferase (EC 2.5.1.29), no gene assigned.

Purine metabolism
- ATP + Deoxyguanosine → ADP + DGMP + H+ in the cytosol. Deoxyguanosine kinase (EC 2.7.1.74, 2.7.1.145, 2.7.1.113), encoded by dgk.
- ATP + Deoxyadenosine → ADP + DAMP + H+ in the cytosol. Deoxyadenosine kinase (EC 2.7.1.74, 2.7.1.145, 2.7.1.76), encoded by dck.

Terpenoid backbone biosynthesis
- Geranylgeranyl diphosphate + Isopentenyl diphosphate → All trans Pentaprenyl diphosphate + Diphosphate in the cytosol. Geranylgeranyltranstransferase (EC 2.5.1.81), no gene assigned.
- Isopentenyl diphosphate + All trans Pentaprenyl diphosphate → All trans Hexaprenyl diphosphate + Diphosphate in the cytosol. Trans pentaprenyltranstransferase (EC 2.5.1.-), no gene assigned.

Folate biosynthesis
- Dihydroneopterin → 2 Amino 4 hydroxy 6 hydroxymethyl 7 8 dihydropteridine + Glycolaldehyde in the cytosol. Dihydroneopterin aldolase, encoded by folB.

Butanoate metabolism
- CO2 + H2O ⇌ H+ + Bicarbonate in the cytosol. HCO3 equilibration reaction (EC 4.2.1.1), no gene assigned.

Teichoic acid biosynthesis
- CTP + Glycerol 3-phosphate + H+ → CDPglycerol + Diphosphate in the cytosol. Glycerol-3-phosphate cytidylyltransferase (EC 2.7.7.39), encoded by tagD.
- All trans Hexaprenyl diphosphate + Isopentenyl diphosphate → All-trans-Heptaprenyl diphosphate + Diphosphate in the cytosol. Trans-hexaprenyltranstransferase (EC 2.5.1.-), encoded by hepS and hepT.

Glycerophospholipid metabolism
- Dihydroxyacetone phosphate + H+ + NADH ⇌ Glycerol 3-phosphate + NAD+ in the cytosol. Glycerol 3 phosphate dehydrogenase  NAD (EC 1.1.1.8, 1.1.1.94), encoded by gpsA.

Glutamate metabolism
- ATP + L-Glutamate + Ammonium → ADP + L-Glutamine + H+ + Phosphate in the cytosol. Glutamine synthetase (EC 6.3.1.2), encoded by glnA.
- L-Glutamate + H2O + NAD+ → 2-Oxoglutarate + H+ + NADH + Ammonium in the cytosol. Glutamate dehydrogenase  NAD (EC 1.4.1.3, 1.4.1.2, 1.4.1.4), encoded by gudB or rocG.

Glyoxylate and dicarboxylate metabolism
- Glycolate + O2 → Glyoxylate + Hydrogen peroxide in the cytosol. Glycolate oxidase (EC 1.1.3.15), encoded by glcD.
- Glyoxylate + H2O + NAD+ → 2 H+ + NADH + Oxalate in the cytosol. Glyoxylate oxidase, encoded by dhaS or aldY or aldX.

Pyrimidine metabolism
- Cytosine + Alpha-D-Ribose 1-phosphate ⇌ Cytidine + Phosphate in the cytosol. Pyrimidine-nucleoside phosphorylase (cytosine) (EC 2.4.2.2), encoded by pdp.

Anaplerotic Reactions
- H2O + Diphosphate → H+ + 2 Phosphate in the cytosol. Inorganic diphosphatase (EC 3.6.1.1), encoded by ppaC.
- ATP + Oxaloacetate → ADP + CO2 + Phosphoenolpyruvate in the cytosol. Phosphoenolpyruvate carboxykinase (EC 4.1.1.49), encoded by pckA.

Nucleotides
- ATP + H+ + Sulfate ⇌ Adenosine 5'-phosphosulfate + Diphosphate in the cytosol. Sulfate adenylyltransferase (EC 2.7.7.4), encoded by sat.

Carbohydrates and related molecules
- FADH2 [cytosol] + 2 H+ [extracellular space] + Menaquinone 7 [cytosol] → FAD [cytosol] + 2 H+ [cytosol] + Menaquinol 7 [cytosol]. Succinate dehydrogenase, encoded by sdhC and sdhA and sdhB.

Phosphate and sulfur
- 3 H2O + Hydrogen sulfide + 3 NADP+ ⇌ 4 H+ + 3 NADPH + Sulfite in the cytosol. Sulfite reductase  NADPH2 (EC 1.8.1.2), encoded by cysI or cysJ.

Aminosugars metabolism
- UDP-N-acetyl-D-glucosamine → UDP N acetyl D galactosamine in the cytosol. UDP N acetylglucosamine 4 epimerase (EC 5.1.3.7, 5.1.3.2), encoded by ytcB or galE.